One subsystem of bin_003 (David-Lee86/min-com-choc), a genome-scale metabolic model of an organism or community that the file does not name: 8 reactions and 10 genes.

1. (S)-Malate hydro-lyase
   (S)-malate ⇌ fumarate + H2O  (cytosol)
   Genes: bin_003_contig12_153499_155142_+

2. succinate dehydrogenase (ubiquinone)
   an electron-transfer quinone + succinate ⇌ an electron-transfer quinol + fumarate  (cytosol)
   Genes: (bin_003_contig10_140943_141659_-) or (bin_003_contig10_143782_143979_-) or (bin_003_contig12_148436_151216_-) or (bin_003_contig10_141674_143440_-)

3. Malate dehydrogenase (ubiquinone 8 as acceptor)
   an electron-transfer quinone + (S)-malate ⇌ an electron-transfer quinol + oxaloacetate  (cytosol)
   Genes: (bin_003_contig11_26264_26668_-) or (bin_003_contig11_25059_26183_-)

4. Citrate oxaloacetate-lyase ((pro-3S)-CH2COO- -> acetyl-CoA)
   acetyl-CoA + H2O + oxaloacetate → citrate + CoA + H+  (cytosol)
   Genes: bin_003_contig10_144802_146085_+

5. citrate hydro-lyase
   citrate ⇌ cis-aconitate + H2O  (cytosol)

6. cis-aconitate hydratase
   cis-aconitate + H2O ⇌ D-threo-isocitrate  (cytosol)

7. IDH (ambiguous)
   D-threo-isocitrate + NADP+ ⇌ 2-oxoglutarate + CO2 + NADPH  (cytosol)
   Genes: bin_003_contig12_185942_187192_-

8. PEP carboxylase
   phosphoenolpyruvate + hydrogencarbonate → phosphate + oxaloacetate  (cytosol)
   Genes: bin_003_contig8_33342_35993_-

Genes: bin_003_contig12_185942_187192_-, bin_003_contig12_153499_155142_+, bin_003_contig11_26264_26668_-, bin_003_contig11_25059_26183_-, bin_003_contig10_144802_146085_+, bin_003_contig10_140943_141659_-, bin_003_contig10_143782_143979_-, bin_003_contig12_148436_151216_-, bin_003_contig10_141674_143440_-, bin_003_contig8_33342_35993_-

Subsystem: partial TCA cycle (obligate autotrophs)